One subsystem of bin_009 (David-Lee86/min-com-choc), a genome-scale metabolic model of an organism or community that the file does not name: 6 reactions and 6 genes.

- UDP-N-acetyl-α-D-glucosamine + a (3R)-3-hydroxytetradecanoyl-[acp] → UDP-3-O-[(3R)-3-hydroxymyristoyl]-N-acetyl-α-D-glucosamine + a soluble [acyl-carrier protein] in the cytosol. (R)-3-Hydroxytetradecanoly-[acyl-carrier-protein]:UDP-N-acetyl-, encoded by bin_009_contig15_238437_239294_-.
- UDP-3-O-[(3R)-3-hydroxymyristoyl]-N-acetyl-α-D-glucosamine + H2O → UDP-3-O-[(3R)-3-hydroxymyristoyl]-α-D-glucosamine + acetate in the cytosol. UDP-3-O-acetylglucosamine deacetylase, encoded by bin_009_contig14_31346_32329_+.
- a (3R)-3-hydroxytetradecanoyl-[acp] + UDP-3-O-[(3R)-3-hydroxymyristoyl]-α-D-glucosamine → UDP-2-N,3-O-bis[(3R)-3-hydroxytetradecanoyl]-α-D-glucosamine + a soluble [acyl-carrier protein] + H+ in the cytosol. UDP-3-O-(3-hydroxymyristoyl)glucosamine acyltransferase, encoded by bin_009_contig15_239951_240988_-.
- H2O + UDP-2-N,3-O-bis[(3R)-3-hydroxytetradecanoyl]-α-D-glucosamine → 2 H+ + lipid X (E. coli) + UMP in the cytosol. UDP-2,3-bis(3-hydroxytetradecanoyl)glucosamine diphosphatase, no gene assigned.
- lipid X (E. coli) + UDP-2-N,3-O-bis[(3R)-3-hydroxytetradecanoyl]-α-D-glucosamine → lipid A disaccharide (E. coli) + UDP + H+ in the cytosol. UDP-2,3-bis(3-hydroxytetradecanoyl)-beta-D-glucosamine:2,3-bis-(3-, encoded by (bin_009_contig19_144834_145262_-) or (bin_009_contig19_144025_144804_-).
- lipid A disaccharide (E. coli) + ATP → lipid IVA (E. coli) + ADP + H+ in the cytosol. ATP:2,3,2',3'-tetrakis(3-hydroxytetradecanoyl)-D-glucosaminyl-beta-, encoded by bin_009_contig12_4037_4735_-.

Genes: bin_009_contig14_31346_32329_+, bin_009_contig12_4037_4735_-, bin_009_contig15_239951_240988_-, bin_009_contig15_238437_239294_-, bin_009_contig19_144834_145262_-, bin_009_contig19_144025_144804_-

Subsystem: lipid IVA biosynthesis